A KEGG organism pathway
Organism: Xanthomonas euvesicatoria pv. citrumelo F1 (Prokaryotes > Bacteria > other Gammaproteobacteria > Xanthomonas) (part 8 of 8)
Projected from a reference pathway through KEGG orthologs, so not all of it need apply to this organism.

Further reactions:
* L-Fucose <=> L-Fucono-1,5-lactone. L-Fucose + NAD+ <=> L-Fucono-1,5-lactone + NADH + H+ (R08926, EC 1.1.1.122). Catalysed by D-threo-aldose 1-dehydrogenase: XACM_0143, XACM_4055.
* L-Fucono-1,5-lactone <=> L-Fuconate. L-Fucono-1,5-lactone + H2O <=> L-Fuconate (R10689, EC 3.1.1.120). Catalysed by L-fucono-1,5-lactonase: XACM_4056.
* Nitroalkane <=> Nitrite. Ethylnitronate + Oxygen + Reduced FMN <=> Acetaldehyde + Nitrite + FMN + H2O (R00025, EC 1.13.12.16). Catalysed by nitronate monooxygenase: XACM_1267.
* Peptide <=> L-Proline. Peptide + H2O <=> L-Proline + Peptide (R00135, EC 3.4.11.5). Catalysed by proline iminopeptidase: pip (XACM_0890).
* 4-Carboxy-4-hydroxy-2-oxoadipate <=> Oxaloacetate. 4-Carboxy-4-hydroxy-2-oxoadipate <=> Oxaloacetate + Pyruvate (R00350, EC 4.1.3.17). Catalysed by 4-hydroxy-4-methyl-2-oxoglutarate aldolase: XACM_4025.
* 4-Hydroxy-2-oxoglutarate <=> Glyoxylate. 4-Hydroxy-2-oxoglutarate <=> Pyruvate + Glyoxylate (R00470, EC 4.1.3.42). Catalysed by 2-dehydro-3-deoxyphosphogluconate aldolase / (4S)-4-hydroxy-2-oxoglutarate aldolase: alkH.
* L-Asparagine <=> L-Aspartate. L-Asparagine + H2O <=> L-Aspartate + Ammonia (R00485, EC 3.5.1.1). Catalysed by L-asparaginase: aspG (XACM_0911); L-asparaginase / beta-aspartyl-peptidase: XACM_0234.
* L-Asparagine <=> L-Aspartate. ATP + L-Aspartate + L-Glutamine + H2O <=> AMP + Diphosphate + L-Asparagine + L-Glutamate (R00578, EC 6.3.5.4). Catalysed by asparagine synthase (glutamine-hydrolysing): asnB (XACM_1422), XACM_1464.
* ITP <=> IMP. ITP + H2O <=> IMP + Diphosphate (R00720, EC 3.6.1.66). Catalysed by XTP/dITP diphosphohydrolase: XACM_3287; nucleoside triphosphate diphosphatase: mazG.
* ITP <=> IDP. ATP + IDP <=> ADP + ITP (R00722, EC 2.7.4.6). Catalysed by nucleoside-diphosphate kinase: ndk.
* Ethanol <=> Acetaldehyde. Ethanol + NADP+ <=> Acetaldehyde + NADPH + H+ (R00746, EC 1.1.1.2). Catalysed by alcohol dehydrogenase (NADP+): XACM_0033.
* Ethanol <=> Acetaldehyde. Ethanol + NAD+ <=> Acetaldehyde + NADH + H+ (R00754, EC 1.1.1.1). Catalysed by S-(hydroxymethyl)glutathione dehydrogenase / alcohol dehydrogenase: XACM_0654, XACM_0732.
* D-Ribose <=> D-Ribose 5-phosphate. ATP + D-Ribose <=> ADP + D-Ribose 5-phosphate (R01051, EC 2.7.1.15). Catalysed by ribokinase: rbsK (XACM_0815).
* ADP-ribose <=> D-Ribose 5-phosphate. ADP-ribose + H2O <=> AMP + D-Ribose 5-phosphate (R01054, EC 3.6.1.13, 3.6.1.-). Catalysed by ADP-ribose diphosphatase: XACM_0892; ADP compounds hydrolase: nudE (XACM_2987).
* 2-Oxosuccinamate <=> Oxaloacetate. 2-Oxosuccinamate + H2O <=> Oxaloacetate + Ammonia (R00348, EC 3.5.1.3). Catalysed by omega-amidase: XACM_2329.
* 5-Methylcytosine <=> Thymine. 5-Methylcytosine + H2O <=> Thymine + Ammonia (R01411, EC 3.5.4.1). Catalysed by cytosine/creatinine deaminase: XACM_0641.
* 1,4-beta-D-Xylan <=> D-Xylose. D-Xylose + 1,4-beta-D-Xylan <=> 1,4-beta-D-Xylan + H2O (R01433, EC 3.2.1.37). Catalysed by xylan 1,4-beta-xylosidase: XACM_1252, xynB1 (XACM_3925), xylB2 (XACM_4054), xylB3 (XACM_4104).
* D-Xylose <=> D-Xylulose (R01432, EC 5.3.1.5). Catalysed by xylose isomerase: XACM_1799, XACM_4099.
* Cob(I)alamin <=> Cobamide coenzyme. ATP + Cob(I)alamin <=> Triphosphate + Cobamide coenzyme (R01492, EC 2.5.1.17). Catalysed by cob(I)alamin adenosyltransferase: XACM_0850; cob(I)alamin adenosyltransferase: cobA.
* Deoxycytidine <=> dCMP. dCMP + H2O <=> Deoxycytidine + Orthophosphate (R01664, EC 3.1.3.5). Catalysed by 5'-nucleotidase: XACM_1566; 5'/3'-nucleotidase: surE.
* Pyridoxal <=> Pyridoxine. Pyridoxine + NADP+ <=> Pyridoxal + NADPH + H+ (R01708, EC 1.1.1.65). Catalysed by pyridoxine 4-dehydrogenase: XACM_3989.
* Pyridoxal <=> Pyridoxamine. Pyridoxamine + H2O + Oxygen <=> Pyridoxal + Ammonia + Hydrogen peroxide (R01710, EC 1.4.3.5). Catalysed by pyridoxamine 5'-phosphate oxidase: pdxH.
* Pyridoxal <=> Pyridoxine. Pyridoxine + Oxygen <=> Pyridoxal + Hydrogen peroxide (R01711, EC 1.4.3.5). Catalysed by pyridoxamine 5'-phosphate oxidase: pdxH.
* 2-Keto-D-gluconic acid <=> D-Gluconic acid. D-Gluconic acid + NADP+ <=> 2-Keto-D-gluconic acid + NADPH + H+ (R01739, EC 1.1.1.215). Catalysed by glyoxylate/hydroxypyruvate/2-ketogluconate reductase: XACM_2665.
* O-Acetyl-L-homoserine <=> L-Homoserine. Acetyl-CoA + L-Homoserine <=> CoA + O-Acetyl-L-homoserine (R01776, EC 2.3.1.31). Catalysed by homoserine O-acetyltransferase/O-succinyltransferase: metX, XACM_2962.
* O-Acetyl-L-homoserine <=> L-Homocysteine. O-Acetyl-L-homoserine + Thiosulfate + Thioredoxin + H+ <=> L-Homocysteine + Sulfite + Thioredoxin disulfide + Acetate (R02026). Catalysed by cystathionine gamma-synthase: metB.
* Imidazole-4-acetaldehyde <=> Imidazole-4-acetate. Imidazole-4-acetaldehyde + NAD+ + H2O <=> Imidazole-4-acetate + NADH + H+ (R04065, EC 1.2.1.3). Catalysed by aldehyde dehydrogenase (NAD+): XACM_0863, alkH.
* N-Methylhistamine <=> Methylimidazole acetaldehyde. N-Methylhistamine + H2O + Oxygen <=> Methylimidazole acetaldehyde + Ammonia + Hydrogen peroxide (R04674, EC 1.4.3.4). Catalysed by monoamine oxidase: XACM_3313.
* Arachidonate <=> Phosphatidylcholine. Phosphatidylcholine + H2O <=> 1-Acyl-sn-glycero-3-phosphocholine + Arachidonate (R01317, EC 3.1.1.4). Catalysed by phospholipase A1/A2: pldA.
* Nicotinamide-beta-riboside <=> Nicotinamide D-ribonucleotide. Nicotinamide D-ribonucleotide + H2O <=> Nicotinamide-beta-riboside + Orthophosphate (R02323, EC 3.1.3.5). Catalysed by 5'-nucleotidase: XACM_1566; 5'/3'-nucleotidase: surE.
* Nicotinamide D-ribonucleotide <=> NAD+. NAD+ + H2O <=> AMP + Nicotinamide D-ribonucleotide (R00103, EC 3.6.1.22, 3.6.1.9). Catalysed by NAD+ diphosphatase: XACM_0495; nucleoside triphosphate diphosphatase: mazG.
* Nicotinamide D-ribonucleotide <=> NAD+. ATP + Nicotinamide D-ribonucleotide <=> Diphosphate + NAD+ (R00137, EC 2.7.7.1, 2.7.7.18). Catalysed by nicotinate-nucleotide adenylyltransferase: nadD; bifunctional NMN adenylyltransferase/nudix hydrolase: XACM_0678.
* Nicotinamide D-ribonucleotide <=> Nicotinamide. Nicotinamide D-ribonucleotide + Diphosphate <=> Nicotinamide + 5-Phospho-alpha-D-ribose 1-diphosphate (R01271, EC 2.4.2.12). Catalysed by nicotinamide phosphoribosyltransferase: XACM_0679.
* Nicotinamide D-ribonucleotide <=> Nicotinate D-ribonucleotide. Nicotinamide D-ribonucleotide + H2O <=> Nicotinate D-ribonucleotide + Ammonia (R02322, EC 3.5.1.42). Catalysed by nicotinamide-nucleotide amidase: XACM_1758.
* 2-Dehydro-3-deoxy-L-rhamnonate <=> 2,4-Diketo-3-deoxy-L-fuconate. 2-Dehydro-3-deoxy-L-rhamnonate + NAD+ <=> 2,4-Diketo-3-deoxy-L-fuconate + NADH + H+ (R11339, EC 1.1.1.401). Catalysed by 2-dehydro-3-deoxy-L-rhamnonate dehydrogenase (NAD+): XACM_2065.
* 2,4-Diketo-3-deoxy-L-fuconate <=> (S)-Lactate. 2,4-Diketo-3-deoxy-L-fuconate + H2O <=> (S)-Lactate + Pyruvate (R10691, EC 3.7.1.26). Catalysed by 2,4-didehydro-3-deoxy-L-rhamnonate hydrolase: XACM_4058.
* Deoxyuridine <=> dUMP. ATP + Deoxyuridine <=> ADP + dUMP (R02099, EC 2.7.1.21). Catalysed by thymidine kinase: tdk.
* Deoxyuridine <=> dUMP. dUMP + H2O <=> Deoxyuridine + Orthophosphate (R02102, EC 3.1.3.5). Catalysed by 5'-nucleotidase: XACM_1566; 5'/3'-nucleotidase: surE.
* (R)-S-Lactoylglutathione <=> Methylglyoxal. (R)-S-Lactoylglutathione <=> Glutathione + Methylglyoxal (R02530, EC 4.4.1.5). Catalysed by lactoylglutathione lyase: gloA (XACM_3526).
* beta-D-Fructose 6-phosphate <=> alpha-D-Glucose 6-phosphate. alpha-D-Glucose 6-phosphate <=> beta-D-Fructose 6-phosphate (R02740, EC 5.3.1.9). Catalysed by glucose-6-phosphate isomerase: pgi.
* 2-Deoxy-D-ribose 5-phosphate <=> Deoxyribose. 2-Deoxy-D-ribose 5-phosphate + ADP <=> Deoxyribose + ATP (R02750, EC 2.7.1.15). Catalysed by ribokinase: rbsK.
* 3-Oxoacyl-[acyl-carrier protein] <=> (3R)-3-Hydroxyacyl-[acyl-carrier protein]. (3R)-3-Hydroxyacyl-[acyl-carrier protein] + NADP+ <=> 3-Oxoacyl-[acyl-carrier protein] + NADPH + H+ (R02767, EC 1.1.1.100). Catalysed by 3-oxoacyl-[acyl-carrier protein] reductase: XACM_0057, XACM_0373, fabG.
* (3R)-3-Hydroxyacyl-[acyl-carrier protein] <=> trans-2,3-Dehydroacyl-[acyl-carrier protein]. (3R)-3-Hydroxyacyl-[acyl-carrier protein] <=> trans-2,3-Dehydroacyl-[acyl-carrier protein] + H2O (R10208, EC 4.2.1.59). Catalysed by 3-hydroxyacyl-[acyl-carrier protein] dehydratase / trans-2-decenoyl-[acyl-carrier protein] isomerase: fabA; 3-hydroxyacyl-[acyl-carrier-protein] dehydratase: fabZ.
* UDP-N-acetylmuramoyl-L-alanyl-gamma-D-glutamyl-L-lysine <=> UDPMurNAc(oyl-L-Ala-D-gamma-Glu-L-Lys-D-Ala-D-Ala). ATP + UDP-N-acetylmuramoyl-L-alanyl-gamma-D-glutamyl-L-lysine + D-Alanyl-D-alanine <=> ADP + Orthophosphate + UDPMurNAc(oyl-L-Ala-D-gamma-Glu-L-Lys-D-Ala-D-Ala) (R04573, EC 6.3.2.10). Catalysed by UDP-N-acetylmuramoyl-tripeptide--D-alanyl-D-alanine ligase: murF.
* UDPMurNAc(oyl-L-Ala-D-gamma-Glu-L-Lys-D-Ala-D-Ala) <=> MurAc(oyl-L-Ala-D-gamma-Glu-L-Lys-D-Ala-D-Ala)-diphospho-undecaprenol. UDPMurNAc(oyl-L-Ala-D-gamma-Glu-L-Lys-D-Ala-D-Ala) + di-trans,poly-cis-Undecaprenyl phosphate <=> UMP + MurAc(oyl-L-Ala-D-gamma-Glu-L-Lys-D-Ala-D-Ala)-diphospho-undecaprenol (R05629, EC 2.7.8.13). Catalysed by phospho-N-acetylmuramoyl-pentapeptide-transferase: mraY.
* MurAc(oyl-L-Ala-D-gamma-Glu-L-Lys-D-Ala-D-Ala)-diphospho-undecaprenol <=> Undecaprenyl-diphospho-N-acetylmuramoyl-(N-acetylglucosamine)-L-alanyl-gamma-D-glutamyl-L-lysyl-D-alanyl-D-alanine. MurAc(oyl-L-Ala-D-gamma-Glu-L-Lys-D-Ala-D-Ala)-diphospho-undecaprenol + UDP-N-acetyl-alpha-D-glucosamine <=> Undecaprenyl-diphospho-N-acetylmuramoyl-(N-acetylglucosamine)-L-alanyl-gamma-D-glutamyl-L-lysyl-D-alanyl-D-alanine + UDP (R05662, EC 2.4.1.227). Catalysed by UDP-N-acetylglucosamine--N-acetylmuramyl-(pentapeptide) pyrophosphoryl-undecaprenol N-acetylglucosamine transferase: murG.
* XTP <=> Xanthosine 5'-phosphate. XTP + H2O <=> Xanthosine 5'-phosphate + Diphosphate (R02720, EC 3.6.1.66). Catalysed by XTP/dITP diphosphohydrolase: XACM_3287.
* Tropine <=> Tropinone. Tropine + NADP+ <=> Tropinone + NADPH + H+ (R02832, EC 1.1.1.206). Catalysed by tropinone reductase I: trn2 (XACM_3711).
* 5-Hydroxyindoleacetaldehyde <=> Serotonin. Serotonin + H2O + Oxygen <=> 5-Hydroxyindoleacetaldehyde + Ammonia + Hydrogen peroxide (R02908, EC 1.4.3.4). Catalysed by monoamine oxidase: XACM_3313.
* Pantetheine <=> Pantetheine 4'-phosphate. ATP + Pantetheine <=> ADP + Pantetheine 4'-phosphate (R02971, EC 2.7.1.33). Catalysed by type III pantothenate kinase: XACM_3886.
* UDP-N-acetylmuramoyl-L-alanine <=> UDP-N-acetylmuramate. ATP + UDP-N-acetylmuramate + L-Alanine <=> ADP + Orthophosphate + UDP-N-acetylmuramoyl-L-alanine (R03193, EC 6.3.2.8). Catalysed by UDP-N-acetylmuramate--alanine ligase: murC (XACM_0776).
* O-Acetyl-L-homoserine <=> L-Cystathionine. O-Acetyl-L-homoserine + L-Cysteine <=> L-Cystathionine + Acetate (R03217, EC 2.5.1.48). Catalysed by cystathionine gamma-synthase: metB.
* 4-Trimethylammoniobutanal <=> 4-Trimethylammoniobutanoate. 4-Trimethylammoniobutanal + NAD+ + H2O <=> 4-Trimethylammoniobutanoate + NADH + H+ (R03283, EC 1.2.1.3). Catalysed by aldehyde dehydrogenase (NAD+): XACM_0863, alkH.
* 2-Carboxy-2,5-dihydro-5-oxofuran-2-acetate <=> 3-Carboxy-cis,cis-muconate (R03307, EC 5.5.1.2). Catalysed by 3-carboxy-cis,cis-muconate cycloisomerase: pcaB (XACM_0357).
* 3-Carboxy-cis,cis-muconate <=> 3,4-Dihydroxybenzoate. 3,4-Dihydroxybenzoate + Oxygen <=> 3-Carboxy-cis,cis-muconate (R01631, EC 1.13.11.3). Catalysed by protocatechuate 3,4-dioxygenase, alpha subunit: pcaG (XACM_0356); protocatechuate 3,4-dioxygenase, beta subunit: pcaH (XACM_0355).
* 2-Carboxy-2,5-dihydro-5-oxofuran-2-acetate <=> 2-Oxo-2,3-dihydrofuran-5-acetate. 2-Carboxy-2,5-dihydro-5-oxofuran-2-acetate <=> 2-Oxo-2,3-dihydrofuran-5-acetate + CO2 (R03470, EC 4.1.1.44). Catalysed by 4-carboxymuconolactone decarboxylase: pcaC (XACM_0359).
* 3'-AMP <=> Adenosine. 3'-AMP + H2O <=> Adenosine + Orthophosphate (R01562, EC 3.1.3.6). Catalysed by 5'/3'-nucleotidase: surE.
* 3'-UMP <=> Uridine. 3'-UMP + H2O <=> Uridine + Orthophosphate (R01877, EC 3.1.3.6). Catalysed by 5'/3'-nucleotidase: surE.
* Carbamate <=> Carbamoyl phosphate. ATP + Carbamate <=> ADP + Carbamoyl phosphate (R01395, EC 6.3.5.5). Catalysed by carbamoyl-phosphate synthase large subunit: carB; carbamoyl-phosphate synthase small subunit: carA.
* D-Allose 6-phosphate <=> D-Allulose 6-phosphate (R09030, EC 5.3.1.6). Catalysed by ribose 5-phosphate isomerase B: rpiB.
* L-Selenocysteine <=> L-Alanine + Hydrogen selenide. L-Selenocysteine + Reduced acceptor <=> Hydrogen selenide + L-Alanine + Acceptor (R03599, EC 4.4.1.16). Catalysed by cysteine desulfurase / selenocysteine lyase: XACM_2869.
* Linoleate <=> Phosphatidylcholine. Phosphatidylcholine + H2O <=> 1-Acyl-sn-glycero-3-phosphocholine + Linoleate (R07064, EC 3.1.1.4). Catalysed by phospholipase A1/A2: pldA.
* Glutaminyl-tRNA <=> L-Glutamine. ATP + L-Glutamine + tRNA(Gln) <=> AMP + Diphosphate + Glutaminyl-tRNA (R03652, EC 6.1.1.18). Catalysed by glutaminyl-tRNA synthetase: glnS (XACM_0875).
* 2-Dehydro-3-deoxy-L-fuconate <=> L-Fuconate. L-Fuconate <=> 2-Dehydro-3-deoxy-L-fuconate + H2O (R03688, EC 4.2.1.68). Catalysed by L-fuconate dehydratase: XACM_4060.
* Aminoacetone <=> Methylglyoxal. Aminoacetone + H2O + Oxygen <=> Methylglyoxal + Ammonia + Hydrogen peroxide (R02529, EC 1.4.3.4). Catalysed by monoamine oxidase: XACM_3313.
* Phylloquinone <=> Phylloquinol. Phylloquinone + NADH + H+ <=> Phylloquinol + NAD+ (R03816, EC 1.6.5.2). Catalysed by NAD(P)H dehydrogenase (quinone): XACM_0061; NAD(P)H dehydrogenase (quinone): wrbA, XACM_3605; NAD(P)H dehydrogenase (quinone): XACM_0326.
* Glutaminyl-tRNA <=> L-Glutamyl-tRNA(Gln). Glutaminyl-tRNA + L-Glutamate + Orthophosphate + ADP <=> L-Glutamyl-tRNA(Gln) + L-Glutamine + ATP + H2O (R03905, EC 6.3.5.7). Catalysed by aspartyl-tRNA(Asn)/glutamyl-tRNA(Gln) amidotransferase subunit A: gatA (XACM_0291).
* 3'-CMP <=> Cytidine. 3'-CMP + H2O <=> Cytidine + Orthophosphate (R02370, EC 3.1.3.6). Catalysed by 5'/3'-nucleotidase: surE.
* 2-Hydroxyglutarate <=> 2-Hydroxyglutaryl-CoA. Acetyl-CoA + 2-Hydroxyglutarate <=> Acetate + 2-Hydroxyglutaryl-CoA (R04000, EC 2.8.3.12). Catalysed by glutaconate CoA-transferase, subunit A: gctA (XACM_0352); glutaconate CoA-transferase, subunit B: gctB (XACM_0353).
* 3-Hydroxyisovaleryl-CoA <=> 3-Methylcrotonyl-CoA. 3-Hydroxyisovaleryl-CoA <=> 3-Methylcrotonyl-CoA + H2O (R04137, EC 4.2.1.17). Catalysed by 3-hydroxyacyl-CoA dehydrogenase / enoyl-CoA hydratase / 3-hydroxybutyryl-CoA epimerase: fadB.
* Globoside <=> alpha-D-Galactosyl-(1->4)-beta-D-galactosyl-(1->4)-beta-D-glucosyl-(1<->1)-ceramide. alpha-D-Galactosyl-(1->4)-beta-D-galactosyl-(1->4)-beta-D-glucosyl-(1<->1)-ceramide + N-Acetyl-D-galactosamine <=> Globoside + H2O (R04184, EC 3.2.1.52). Catalysed by hexosaminidase: nahA.
* (2S,3S)-3-Hydroxy-2-methylbutanoyl-CoA <=> 2-Methylacetoacetyl-CoA. (2S,3S)-3-Hydroxy-2-methylbutanoyl-CoA + NAD+ <=> 2-Methylacetoacetyl-CoA + NADH + H+ (R04203, EC 1.1.1.35). Catalysed by 3-hydroxyacyl-CoA dehydrogenase / enoyl-CoA hydratase / 3-hydroxybutyryl-CoA epimerase: fadB.
* (2S,3S)-3-Hydroxy-2-methylbutanoyl-CoA <=> 2-Methylbut-2-enoyl-CoA. (2S,3S)-3-Hydroxy-2-methylbutanoyl-CoA <=> 2-Methylbut-2-enoyl-CoA + H2O (R04204, EC 4.2.1.17). Catalysed by 3-hydroxyacyl-CoA dehydrogenase / enoyl-CoA hydratase / 3-hydroxybutyryl-CoA epimerase: fadB.
* (1E)-4-Oxobut-1-ene-1,2,4-tricarboxylate <=> (1E,3E)-4-Hydroxybuta-1,3-diene-1,2,4-tricarboxylate (R07839, EC 5.3.2.8). Catalysed by 4-oxalomesaconate tautomerase: XACM_4026.
* O-1-Alk-1-enyl-2-acyl-sn-glycero-3-phosphoethanolamine <=> 1-Alkenyl-2-acylglycerol. O-1-Alk-1-enyl-2-acyl-sn-glycero-3-phosphoethanolamine + H2O <=> 1-Alkenyl-2-acylglycerol + Ethanolamine phosphate (R07381, EC 3.1.4.3). Catalysed by phospholipase C: phlN1, phlN2.
* 4-Carboxy-4-hydroxy-2-oxoadipate <=> (1E)-4-Oxobut-1-ene-1,2,4-tricarboxylate. 4-Carboxy-4-hydroxy-2-oxoadipate <=> (1E)-4-Oxobut-1-ene-1,2,4-tricarboxylate + H2O (R04478, EC 4.2.1.83). Catalysed by 4-oxalmesaconate hydratase: XACM_4027.
* N-Acetyl-D-galactosaminyl-(N-acetylneuraminyl)-D-galactosyl-D-glucosylceramide <=> GM3. N-Acetyl-D-galactosaminyl-(N-acetylneuraminyl)-D-galactosyl-D-glucosylceramide + H2O <=> GM3 + N-Acetyl-D-galactosamine (R04586, EC 3.2.1.52). Catalysed by hexosaminidase: nahA.
* Phenylpropanoate <=> cis-3-(Carboxy-ethyl)-3,5-cyclo-hexadiene-1,2-diol. Phenylpropanoate + Oxygen + NADH + H+ <=> cis-3-(Carboxy-ethyl)-3,5-cyclo-hexadiene-1,2-diol + NAD+ (R06782, EC 1.14.12.19). Catalysed by 3-phenylpropionate/trans-cinnamate dioxygenase ferredoxin reductase component: XACM_2265; 3-phenylpropionate/trans-cinnamate dioxygenase ferredoxin component: XACM_2871.
* 5-Hydroxyindoleacetaldehyde <=> 5-Hydroxyindoleacetate. 5-Hydroxyindoleacetaldehyde + NAD+ + H2O <=> 5-Hydroxyindoleacetate + H+ + NADH (R04903, EC 1.2.1.3). Catalysed by aldehyde dehydrogenase (NAD+): XACM_0863, alkH.
* 5-Hydroxykynurenamine <=> 4,6-Dihydroxyquinoline. 5-Hydroxykynurenamine + H2O + Oxygen <=> 4,6-Dihydroxyquinoline + Ammonia + Hydrogen peroxide + H2O (R04908, EC 1.4.3.4). Catalysed by monoamine oxidase: XACM_3313.
* Se-Methyl-L-selenocysteine <=> Methaneselenol. Se-Methyl-L-selenocysteine + H2O <=> Pyruvate + Ammonia + Methaneselenol (R09366, EC 4.4.1.1). Catalysed by cystathionine gamma-lyase: XACM_3502.
* L-Selenocysteine <=> L-Selenocystathionine. O-Phosphorylhomoserine + L-Selenocysteine <=> L-Selenocystathionine + Orthophosphate (R04944, EC 2.5.1.48). Catalysed by cystathionine gamma-synthase: metB.
* Selenohomocysteine <=> L-Selenomethionine. Selenohomocysteine + 5-Methyltetrahydropteroyltri-L-glutamate <=> L-Selenomethionine + Tetrahydropteroyltri-L-glutamate (R09365, EC 2.1.1.13, 2.1.1.14). Catalysed by 5-methyltetrahydrofolate--homocysteine methyltransferase: metH; 5-methyltetrahydropteroyltriglutamate--homocysteine methyltransferase: metE.
* L-Selenomethionine <=> Methaneselenol. L-Selenomethionine + H2O <=> Methaneselenol + Ammonia + 2-Oxobutanoate (R04770, EC 4.4.1.1). Catalysed by cystathionine gamma-lyase: XACM_3502.
* L-Selenomethionine <=> Selenomethionyl-tRNA(Met). ATP + L-Selenomethionine + tRNA(Met) <=> AMP + Diphosphate + Selenomethionyl-tRNA(Met) (R04773, EC 6.1.1.10). Catalysed by methionyl-tRNA synthetase: metG (XACM_1370).
* L-Selenocysteine <=> L-Selenocystathionine. O-Succinyl-L-homoserine + L-Selenocysteine <=> L-Selenocystathionine + Succinate (R04946, EC 2.5.1.48). Catalysed by cystathionine gamma-synthase: metB.
* GA2 <=> Lactosylceramide. GA2 + H2O <=> Lactosylceramide + N-Acetyl-D-galactosamine (R03492, EC 3.2.1.52). Catalysed by hexosaminidase: nahA.
* Guanosine 3'-phosphate <=> Guanosine. Guanosine 3'-phosphate + H2O <=> Guanosine + Orthophosphate (R02148, EC 3.1.3.6). Catalysed by 5'/3'-nucleotidase: surE.
* trans-3-Chloroacrylic acid <=> trans-3-Chloroallyl aldehyde. trans-3-Chloroallyl aldehyde + H2O <=> trans-3-Chloroacrylic acid + 2 H+ (R05237, EC 1.2.1.3). Catalysed by aldehyde dehydrogenase (NAD+): XACM_0863, alkH.
* trans-3-Chloroallyl aldehyde <=> trans-3-Chloro-2-propene-1-ol. trans-3-Chloro-2-propene-1-ol + NAD+ <=> trans-3-Chloroallyl aldehyde + NADH + H+ (R05233, EC 1.1.1.1). Catalysed by S-(hydroxymethyl)glutathione dehydrogenase / alcohol dehydrogenase: XACM_0654, XACM_0732.
* cis-3-Chloroacrylic acid <=> cis-3-Chloroallyl aldehyde. cis-3-Chloroallyl aldehyde + H2O <=> cis-3-Chloroacrylic acid + 2 H+ (R05238, EC 1.2.1.3). Catalysed by aldehyde dehydrogenase (NAD+): XACM_0863, alkH.
* cis-3-Chloroallyl aldehyde <=> cis-3-Chloro-2-propene-1-ol. cis-3-Chloro-2-propene-1-ol + NAD+ <=> cis-3-Chloroallyl aldehyde + NADH + H+ (R05234, EC 1.1.1.1). Catalysed by S-(hydroxymethyl)glutathione dehydrogenase / alcohol dehydrogenase: XACM_0654, XACM_0732.
* Chloroacetic acid <=> Chloroacetaldehyde. Chloroacetaldehyde + NAD+ + H2O <=> Chloroacetic acid + NADH + H+ (R05286, EC 1.2.1.3). Catalysed by aldehyde dehydrogenase (NAD+): XACM_0863, alkH.
* cis-2-Chloro-4-carboxymethylenebut-2-en-1,4-olide <=> 2-Chloromaleylacetate. cis-2-Chloro-4-carboxymethylenebut-2-en-1,4-olide + H2O <=> 2-Chloromaleylacetate (R05511, EC 3.1.1.45). Catalysed by carboxymethylenebutenolidase: XACM_2677.
* L-Allothreonine <=> Glycine. L-Allothreonine <=> Glycine + Acetaldehyde (R06171, EC 4.1.2.48). Catalysed by threonine aldolase: XACM_0469.
* 1-(1-Alkenyl)-sn-glycero-3-phosphoethanolamine <=> O-1-Alk-1-enyl-2-acyl-sn-glycero-3-phosphoethanolamine. O-1-Alk-1-enyl-2-acyl-sn-glycero-3-phosphoethanolamine + H2O <=> 1-(1-Alkenyl)-sn-glycero-3-phosphoethanolamine + Carboxylate (R07379, EC 3.1.1.4). Catalysed by phospholipase A1/A2: pldA.
* 4-Fluoromuconolactone <=> 2-Maleylacetate. 4-Fluoromuconolactone + H2O <=> 2-Maleylacetate + Hydrofluoric acid (R08121, EC 3.1.1.45). Catalysed by carboxymethylenebutenolidase: XACM_2677.
* Linamarin <=> Acetone cyanohydrin. Linamarin + H2O <=> Acetone cyanohydrin + beta-D-Glucose (R10040, EC 3.2.1.21). Catalysed by beta-glucosidase: bglS, celD, XACM_2997, bglX, XACM_4105.
* 2-Dehydro-3-deoxy-L-fuconate <=> 2,4-Diketo-3-deoxy-L-fuconate. 2-Dehydro-3-deoxy-L-fuconate + NAD+ <=> 2,4-Diketo-3-deoxy-L-fuconate + NADH + H+ (R10690, EC 1.1.1.434). Catalysed by 2-dehydro-3-deoxy-L-fuconate 4-dehydrogenase: XACM_4057.
* (S)-2-Aminobutanoate <=> 2-Oxobutanoate. (S)-2-Aminobutanoate + 2-Oxoglutarate <=> 2-Oxobutanoate + L-Glutamate (R10991, EC 2.6.1.42). Catalysed by branched-chain amino acid aminotransferase: ilvE.
* (S)-2-Aminobutanoate <=> gamma-L-Glutamyl-L-2-aminobutyrate. ATP + L-Glutamate + (S)-2-Aminobutanoate <=> ADP + Orthophosphate + gamma-L-Glutamyl-L-2-aminobutyrate (R10993, EC 6.3.2.2). Catalysed by glutamate---cysteine ligase: gsh1.
* gamma-L-Glutamyl-L-2-aminobutyrate <=> Ophthalmate. ATP + gamma-L-Glutamyl-L-2-aminobutyrate + Glycine <=> ADP + Orthophosphate + Ophthalmate (R10994, EC 6.3.2.3). Catalysed by glutathione synthase: gshB.
* Oxamate <=> Oxalate. Oxamate + H2O <=> Oxalate + Ammonia (R11617, EC 3.5.1.126). Catalysed by oxamate amidohydrolase: ggt (XACM_0290).
* H. pylori KDO2-lipid IVA <=> Stearoyl-KDO2-lipid IVA. Octadecanoyl-[acyl-carrier protein] + H. pylori KDO2-lipid IVA <=> Stearoyl-KDO2-lipid IVA + Acyl-carrier protein (R12193, EC 2.3.1.-). Catalysed by Kdo2-lipid IVA lauroyltransferase/acyltransferase: waaM, htrB.
* UDP-N-acetylmuramoyl-L-alanine <=> UDP-N-acetyl-alpha-D-muramoyl-L-alanyl-L-glutamate. ATP + UDP-N-acetylmuramoyl-L-alanine + L-Glutamate <=> ADP + Orthophosphate + UDP-N-acetyl-alpha-D-muramoyl-L-alanyl-L-glutamate (R12272, EC 6.3.2.53). Catalysed by UDP-N-acetylmuramoyl-L-alanine---L-glutamate ligase: murD (XACM_2840).
* UDP-N-acetyl-alpha-D-muramoyl-L-alanyl-L-glutamate <=> UDP-N-acetylmuramoyl-L-alanyl-D-glutamate. ATP + UDP-N-acetyl-alpha-D-muramoyl-L-alanyl-L-glutamate + H2O <=> AMP + Diphosphate + UDP-N-acetylmuramoyl-L-alanyl-D-glutamate (R12271, EC 5.1.1.23). Catalysed by UDP-N-acetyl-alpha-D-muramoyl-L-alanyl-L-glutamate epimerase: XACM_2841.
* Daidzin <=> Daidzein. Daidzin + H2O <=> Daidzein + beta-D-Glucose (R13051, EC 3.2.1.21). Catalysed by beta-glucosidase: bglS, celD, XACM_2997, bglX, XACM_4105.
* Acyl-[acyl-carrier protein] + Malonyl-[acyl-carrier protein] <=> 3-Oxoacyl-[acyl-carrier protein] + CO2 + Acyl-carrier protein (R02768, EC 2.3.1.179, 2.3.1.41). Catalysed by 3-oxoacyl-[acyl-carrier-protein] synthase I: fabF, fabB.

Other genes on the map:
* petA (XACM_2436): ubiquinol cytochrome C oxidoreductase, iron-sulfur subunit [K00411; EC 7.1.1.8]
* petB (XACM_2435): ubiquinol cytochrome C oxidoreductase, cytochrome B subunit [K00412]
* petC (XACM_2434): ubiquinol cytochrome C oxidoreductase, cytochrome C1 subunit [K00413]
* XACM_2346: hypothetical protein [K00424; EC 7.1.1.7]
* XACM_0165: fatty acid desaturase [K00507; EC 1.14.19.1]
* XACM_1363: fatty-acid desaturase [K00507; EC 1.14.19.1]
* atpB (XACM_3549): F0F1 ATP synthase subunit A [K02108]
* atpF (XACM_3547): F0F1 ATP synthase subunit B [K02109]
* atpE (XACM_3548): F0F1 ATP synthase subunit C [K02110]
* atpA (XACM_3545): F0F1 ATP synthase subunit alpha [K02111; EC 7.1.2.2, 7.2.2.1]
* atpD (XACM_3543): F0F1 ATP synthase subunit beta [K02112; EC 7.1.2.2, 7.2.2.1]
* atpH (XACM_3546): F0F1 ATP synthase subunit delta [K02113]
* atpC (XACM_3542): F0F1 ATP synthase subunit epsilon [K02114]
* atpG (XACM_3544): F0F1 ATP synthase subunit gamma [K02115]
* XACM_3779: cytochrome C oxidase assembly protein [K02258]
* ctaD (XACM_3781): cytochrome C oxidase subunit I [K02274; EC 7.1.1.9]
* ctaC (XACM_3782): cytochrome C oxidase subunit II [K02275; EC 7.1.1.9]
* cox3 (XACM_3778): cytochrome C oxidase subunit III [K02276; EC 7.1.1.9]
* cyoC (XACM_1236): cytochrome O ubiquinol oxidase subunit III [K02299]
* cyoD (XACM_1237): cytochrome O ubiquinol oxidase subunit IV [K02300]
* XACM_3697: O-antigen ligase [K02847; EC 2.4.99.26]
* ftsI (XACM_0770): cell division protein FtsI [K03587; EC 3.4.16.4]
* mtgA (XACM_2969): monofunctional biosynthetic peptidoglycan transglycosylase [K03814; EC 2.4.99.28]
* XACM_0351: vanillate O-demethylase oxygenase subunit [K03862; EC 1.14.13.82]
* XACM_0350: Flavodoxin reductase (ferredoxin-NADPH reductase) family 1 [K03863]
* XACM_3723: NADH dehydrogenase [K03885; EC 1.6.5.9]
* ponB (XACM_3029): penicillin-binding protein 1B [K05365; EC 2.4.99.28, 3.4.16.4]
* mrcA (XACM_3274): penicillin-binding protein 1A [K05366; EC 2.4.99.28, 3.4.16.4]
* pbpC (XACM_1114): bifunctional penicillin-binding protein 1C [K05367; EC 2.4.99.28]
* mrdA (XACM_0661): penicillin-binding protein 2 [K05515; EC 3.4.16.4]
* dacC (XACM_0668): D-alanyl-D-alanine carboxypeptidase precursor [K07258; EC 3.4.16.4]
* XACM_1208: D-alanyl-D-alanine carboxypeptidase [K07260; EC 3.4.17.14]
* XACM_1704: cytochrome C2 [K08738]
* XACM_3829: Fatty acid desaturase [K22769; EC 1.14.19.-]
* XACM_3830: oxidoreductase [K22770]
* XACM_3096: Siderophore synthetase [K28704; EC 6.3.2.-]
* XACM_1529: N-acyl-D-glucosamine 2-epimerase [K29027; EC 5.3.1.7]
* XACM_4061: hypothetical protein [K29028; EC 5.1.3.29]

The pathway described above: Metabolic pathways - Xanthomonas euvesicatoria pv. citrumelo F1
KEGG pathway xax01100

Modules complete in this genome:
* Valine/isoleucine biosynthesis, pyruvate => valine / 2-oxobutanoate => isoleucine (M00019)
* Shikimate pathway, phosphoenolpyruvate + erythrose-4P => chorismate (M00022)
* Tryptophan biosynthesis, chorismate => tryptophan (M00023)
* Phenylalanine biosynthesis, chorismate => phenylpyruvate => phenylalanine (M00024)
* Tyrosine biosynthesis, chorismate => HPP => tyrosine (M00025)
* Riboflavin biosynthesis, plants and bacteria, GTP => riboflavin/FMN/FAD (M00125)
* Tetrahydrofolate biosynthesis, GTP => THF (M00126)
* Histidine biosynthesis, PRPP => histidine (M00026)
* Ornithine biosynthesis, glutamate => ornithine (M00028)
* Methionine degradation (M00035)
* De novo purine biosynthesis, PRPP + glutamine => IMP (M00048)
* Adenine ribonucleotide biosynthesis, IMP => ADP,ATP (M00049)
* Guanine ribonucleotide biosynthesis, IMP => GDP,GTP (M00050)
* Pyrimidine ribonucleotide biosynthesis, UMP => UDP/UTP,CDP/CTP (M00052)
* Deoxyribonucleotide biosynthesis, ADP/GDP/CDP/UDP => dATP/dGTP/dCTP/dUTP (M00053)
* Methionine salvage pathway (M00034)
* Leucine degradation, leucine => acetoacetate + acetyl-CoA (M00036)
* beta-Oxidation, acyl-CoA synthesis (M00086)
* Glucuronate degradation, glucuronate => pyruvate + glyceraldehyde-3P (M00061)
* CMP-KDO biosynthesis, ribulose-5P => CMP-KDO (M00063)
* Cytochrome bd ubiquinol oxidase (M00153)
* Cysteine biosynthesis, homocysteine + serine => cysteine (M00338)
* Tyrosine degradation, tyrosine => homogentisate (M00044)
* Histidine degradation, histidine => N-formiminoglutamate => glutamate (M00045)
* NADH:quinone oxidoreductase, prokaryotes (M00144)
* Succinate dehydrogenase, prokaryotes (M00149)
* Citrate cycle, first carbon oxidation, oxaloacetate => 2-oxoglutarate (M00010)
* Citrate cycle, second carbon oxidation, 2-oxoglutarate => oxaloacetate (M00011)
* Glyoxylate cycle (M00012)
* Glycolysis, core module involving three-carbon compounds (M00002)
* Pentose phosphate pathway (Pentose phosphate cycle) (M00004)
* PRPP biosynthesis, ribose-5P => PRPP (M00005)
* Pentose phosphate pathway, oxidative phase, glucose-6P => ribulose-5P (M00006)
* Glycolysis (Embden-Meyerhof pathway), glucose => pyruvate (M00001)
* Glutathione biosynthesis, glutamate => glutathione (M00118)
* Pantothenate biosynthesis, valine/L-aspartate => pantothenate (M00119)
* Pentose phosphate pathway, non-oxidative phase, fructose-6P => ribose-5P (M00007)
* Entner-Doudoroff pathway, glucose-6P => glyceraldehyde-3P + pyruvate (M00008)
* Citrate cycle (TCA cycle, Krebs cycle) (M00009)
* Proline biosynthesis, glutamate => proline (M00015)
* Lysine biosynthesis, succinyl-DAP pathway, aspartate => lysine (M00016)
* Threonine biosynthesis, aspartate => homoserine => threonine (M00018)
* Coenzyme A biosynthesis, pantothenate => CoA (M00120)
* Heme biosynthesis, plants and bacteria, glutamate => heme (M00121)
* Cobalamin biosynthesis, cobyrinate a,c-diamide => cobalamin (M00122)
* Biotin biosynthesis, pimeloyl-ACP/CoA => biotin (M00123)
* Assimilatory sulfate reduction, sulfate => H2S (M00176)
* Cytochrome bc1 complex respiratory unit (M00151)
* Cytochrome c oxidase, prokaryotes (M00155)
* UDP-Glc biosynthesis, Glc => UDP-Glc (M00549)
* Galactonate degradation, De Ley-Doudoroff pathway, galactonate => glycerate-3P (M00552)
* Betaine biosynthesis, choline => betaine (M00555)
* Glycine cleavage system (M00621)
* Cytochrome o ubiquinol oxidase (M00417)
* Assimilatory nitrate reduction, nitrate => ammonia (M00531)
* Isoleucine biosynthesis, threonine => 2-oxobutanoate => isoleucine (M00570)
* F-type ATPase, prokaryotes and chloroplasts (M00157)
* Leucine biosynthesis, 2-oxoisovalerate => 2-oxoisocaproate (M00432)
* Fatty acid biosynthesis, initiation (M00082)
* Fatty acid biosynthesis, elongation (M00083)
* CAM (Crassulacean acid metabolism), dark (M00168)
* Pyruvate oxidation, pyruvate => acetyl-CoA (M00307)
* beta-Oxidation (M00087)
* Phosphatidylethanolamine (PE) biosynthesis, PA => PS => PE (M00093)
* Siroheme biosynthesis, glutamyl-tRNA => siroheme (M00846)
* dTDP-L-Rha biosynthesis, Glc-1P => dTDP-L-Rha (M00793)
* Arginine biosynthesis, glutamate => acetylcitrulline => arginine (M00845)
* Lipoic acid biosynthesis, plants and bacteria, octanoyl-ACP => dihydrolipoyl-E2/H (M00881)
* Molybdenum cofactor biosynthesis, GTP => molybdenum cofactor (M00880)
* Pyrimidine deoxyribonucleotide biosynthesis, UDP => dTTP (M00938)
* Hydroxyproline degradation, trans-4-hydroxy-L-proline => 2-oxoglutarate (M00948)
* Proline degradation, proline => glutamate (M00970)
* UDP-GlcNAc biosynthesis, prokaryotes, Fru-6P => UDP-GlcNAc (M00909)
* Adenine ribonucleotide degradation, AMP => Urate (M00958)
* UDP-MurNAc biosynthesis, Fru-6P => UDP-MurNAc (M00995)
* PreQ1 biosynthesis, GTP => 7-Aminomethyl-7-deazaguanine (M00988)
* UDP-GlcA/GalA biosynthesis, UDP-Glc => UDP-GlcA => UDP-GalA (M00999)
* GDP-D-Rha4N biosynthesis, Fru-6P => GDP-D-Rha4N (M01006)
* UDP-MurNAc biosynthesis, anhMurNAc => UDP-MurNAc (M00996)
* UDP-Galf biosynthesis, UDP-Glc => UDP-Galf (M01004)
* Methylcitrate cycle (M00982)
* GDP-Man biosynthesis, Fru-6P => GDP-Man (M01000)
* GDP-6-deoxy-Tal biosynthesis, GDP-Man => GDP-6-deoxy-Tal (M01019)
